A KEGG organism pathway
Organism: Nitrosopumilus sp. K4 (Prokaryotes > Archaea > Nitrososphaerota > Nitrosopumilus)
Projected from a reference pathway through KEGG orthologs, so not all of it need apply to this organism.

[Reaction sequence 1]
(1) UMP <=> UDP. ATP + UMP <=> ADP + UDP (R00158, EC 2.7.4.22). Catalysed by uridylate kinase: pyrH (NsoK4_09870).
(2) UDP <=> UTP. ATP + UDP <=> ADP + UTP (R00156, EC 2.7.4.6). Catalysed by nucleoside-diphosphate kinase: ndk (NsoK4_07780).
(3) UTP => CTP. ATP + UTP + Ammonia <=> ADP + Orthophosphate + CTP (R00571, EC 6.3.4.2). Catalysed by CTP synthase: pyrG (NsoK4_04790). Alternatively: ATP + UTP + L-Glutamine + H2O <=> ADP + Orthophosphate + CTP + L-Glutamate (R00573, EC 6.3.4.2). Catalysed by CTP synthase: pyrG.
(4) CTP <=> CDP. ATP + CDP <=> ADP + CTP (R00570, EC 2.7.4.6). Catalysed by nucleoside-diphosphate kinase: ndk.

[Reaction sequence 2]
(1) IMP => N6-(1,2-Dicarboxyethyl)-AMP. GTP + IMP + L-Aspartate <=> GDP + Orthophosphate + N6-(1,2-Dicarboxyethyl)-AMP (R01135, EC 6.3.4.4). Catalysed by adenylosuccinate synthase: NsoK4_01155.
(2) N6-(1,2-Dicarboxyethyl)-AMP => AMP. N6-(1,2-Dicarboxyethyl)-AMP <=> Fumarate + AMP (R01083, EC 4.3.2.2). Catalysed by adenylosuccinate lyase: purB (NsoK4_01005).
(3) AMP <=> ADP. ATP + AMP <=> 2 ADP (R00127, EC 2.7.4.3). Catalysed by adenylate kinase: NsoK4_06535; adenylate kinase: NsoK4_00605.
(4) ADP <=> ATP. ATP + NDP <=> ADP + Nucleoside triphosphate (R00331, EC 2.7.4.6). Catalysed by nucleoside-diphosphate kinase: ndk.

[Reaction sequence 3]
(1) ADP => dADP. dADP + Thioredoxin disulfide + H2O <=> Thioredoxin + ADP (R02017, EC 1.17.4.1). Catalysed by ribonucleoside-diphosphate reductase alpha chain: NsoK4_00110.
(2) dADP <=> dATP. ATP + dADP <=> ADP + dATP (R01137, EC 2.7.4.6). Catalysed by nucleoside-diphosphate kinase: ndk.
(3) New starting compound: GDP => dGDP. dGDP + Thioredoxin disulfide + H2O <=> GDP + Thioredoxin (R02019, EC 1.17.4.1). Catalysed by ribonucleoside-diphosphate reductase alpha chain: NsoK4_00110.
(4) dGDP <=> dGTP. ATP + dGDP <=> ADP + dGTP (R01857, EC 2.7.4.6). Catalysed by nucleoside-diphosphate kinase: ndk.
(5) New starting compound: CDP => dCDP. dCDP + Thioredoxin disulfide + H2O <=> Thioredoxin + CDP (R02024, EC 1.17.4.1). Catalysed by ribonucleoside-diphosphate reductase alpha chain: NsoK4_00110.
(6) dCDP <=> dCTP. ATP + dCDP <=> ADP + dCTP (R02326, EC 2.7.4.6). Catalysed by nucleoside-diphosphate kinase: ndk.
(7) New starting compound: UDP <=> dUDP. dUDP + Thioredoxin disulfide + H2O <=> Thioredoxin + UDP (R02018, EC 1.17.4.1). Catalysed by ribonucleoside-diphosphate reductase alpha chain: NsoK4_00110.
(8) dUDP <=> dUTP. ATP + dUDP <=> ADP + dUTP (R02331, EC 2.7.4.6). Catalysed by nucleoside-diphosphate kinase: ndk.

[Reaction sequence 4 (genes listed for only part of it)]
(1) IMP => Xanthosine 5'-phosphate. IMP + NAD+ + H2O <=> Xanthosine 5'-phosphate + NADH + H+ (R01130, EC 1.1.1.205). Catalysed by IMP dehydrogenase: guaB (NsoK4_08375).
(2) Xanthosine 5'-phosphate => GMP. ATP + Xanthosine 5'-phosphate + Ammonia <=> AMP + Diphosphate + GMP (R01230, EC 6.3.5.2). Catalysed by GMP synthase (glutamine-hydrolysing): guaA (NsoK4_08395), NsoK4_08785. Alternatively: ATP + Xanthosine 5'-phosphate + L-Glutamine + H2O <=> AMP + Diphosphate + GMP + L-Glutamate (R01231, EC 6.3.5.2). Catalysed by GMP synthase (glutamine-hydrolysing): guaA, NsoK4_08785.
(3) GMP <=> GDP. Reaction R00332. No gene is listed for this step.
(4) GDP <=> GTP. ATP + GDP <=> ADP + GTP (R00330, EC 2.7.4.6). Catalysed by nucleoside-diphosphate kinase: ndk.

[Further reactions]
  dTMP => dTDP. ATP + dTMP <=> ADP + dTDP (R02094, EC 2.7.4.9). Catalysed by dTMP kinase: tmk (NsoK4_09860).
  dTDP <=> dTTP. ATP + dTDP <=> ADP + dTTP (R02093, EC 2.7.4.6). Catalysed by nucleoside-diphosphate kinase: ndk.
  Adenine <=> AMP. AMP + Diphosphate <=> Adenine + 5-Phospho-alpha-D-ribose 1-diphosphate (R00190, EC 2.4.2.7). Catalysed by adenine phosphoribosyltransferase: NsoK4_01255.
  Adenine => Hypoxanthine. Adenine + H2O <=> Hypoxanthine + Ammonia (R01244, EC 3.5.4.2). Catalysed by adenine deaminase: NsoK4_08425.
  CMP <=> CDP. ATP + CMP <=> ADP + CDP (R00512, EC 2.7.4.25). Catalysed by CMP/dCMP kinase: NsoK4_06525.
  dCMP => dUMP. dCMP + H2O <=> dUMP + Ammonia (R01663, EC 3.5.4.12). Catalysed by dCMP deaminase: NsoK4_03030.
  dUMP => dUDP. ATP + dUMP <=> ADP + dUDP (R02098, EC 2.7.4.9). Catalysed by dTMP kinase: tmk.
  dCMP <=> dCDP. ATP + dCMP <=> ADP + dCDP (R01665, EC 2.7.4.25). Catalysed by CMP/dCMP kinase: NsoK4_06525.
  ATP => dATP. ATP + Formate <=> dATP + CO2 + H2O (R11634, EC 1.1.98.6). Catalysed by ribonucleoside-triphosphate reductase (formate): NsoK4_00105.
  GTP => dGTP. GTP + Formate <=> dGTP + CO2 + H2O (R11633, EC 1.1.98.6). Catalysed by ribonucleoside-triphosphate reductase (formate): NsoK4_00105.
  UTP => dUTP. UTP + Formate <=> dUTP + CO2 + H2O (R11635, EC 1.1.98.6). Catalysed by ribonucleoside-triphosphate reductase (formate): NsoK4_00105.
  CTP => dCTP. CTP + Formate <=> dCTP + CO2 + H2O (R11636, EC 1.1.98.6). Catalysed by ribonucleoside-triphosphate reductase (formate): NsoK4_00105.
  XTP => Xanthosine 5'-phosphate. XTP + H2O <=> Xanthosine 5'-phosphate + Diphosphate (R02720, EC 3.6.1.66). Catalysed by XTP/dITP diphosphohydrolase: rdgB (NsoK4_00630).
  dIDP <=> dITP. ATP + dIDP <=> ADP + dITP (R03530, EC 2.7.4.6). Catalysed by nucleoside-diphosphate kinase: ndk.
  dITP => 2'-Deoxyinosine 5'-phosphate. dITP + H2O <=> 2'-Deoxyinosine 5'-phosphate + Diphosphate (R03531, EC 3.6.1.66). Catalysed by XTP/dITP diphosphohydrolase: rdgB.
  IDP <=> ITP. ATP + IDP <=> ADP + ITP (R00722, EC 2.7.4.6). Catalysed by nucleoside-diphosphate kinase: ndk.
  dAMP <=> dADP. ATP + dAMP <=> ADP + dADP (R01547, EC 2.7.4.3). Catalysed by adenylate kinase: NsoK4_06535; adenylate kinase: NsoK4_00605.

This pathway is Nucleotide metabolism - Nitrosopumilus sp. K4.
KEGG pathway nip01232
Class: Pathway map

[Modules complete in this genome]
  Adenine ribonucleotide biosynthesis, IMP => ADP,ATP (M00049)
  Pyrimidine ribonucleotide biosynthesis, UMP => UDP/UTP,CDP/CTP (M00052)
